Organism: Saccharomyces cerevisiae S288C
Source: YMDB

Proteins:
Probable 1-acyl-sn-glycerol-3-phosphate acyltransferase (SLC1, YDL052C, P33333); Glycerol-3-phosphate O-acyltransferase 1 (GPT1, YBL011W, P32784); Glycerol-3-phosphate O-acyltransferase 2 (GPT2, YKR067W, P36148); Lysophospholipid acyltransferase (ALE1, YOR175C, Q08548); CDP-diacylglycerol--glycerol-3-phosphate 3-phosphatidyltransferase (PGS1, YCL004W, P25578); Phosphatidate cytidylyltransferase (CDS1, YBR029C, P38221); Cardiolipin synthase (CRD1, YDL142C, Q07560); Lipase 5 (TGL5, YOR081C, Q12043); Lipase 4 (TGL4, YKR089C, P36165); Phosphatidylglycerophosphatase GEP4, mitochondrial (GEP4, YHR100C, P38812); Taz1p (N1NWI7); Cld1p (N1P9W4); Mitochondrial distribution and morphology protein 35 (MDM35, YKL053C-A, O60200); Mitochondrial distribution and morphology protein 10 (MDM10, YAL010C, P18409); Maintenance of mitochondrial morphology protein 1 (MMM1, YLL006W, P41800); Mitochondrial distribution and morphology protein 34 (MDM34, YGL219C, P53083); Phosphatidate cytidylyltransferase, mitochondrial (TAM41, YGR046W, P53230); Protein UPS1, mitochondrial (UPS1, YLR193C, Q05776); Lysophosphatidic acid:oleoyl-CoA acyltransferase 1 (LOA1, YPR139C, Q06508); Mitochondrial distribution and morphology protein 12 (MDM12, YOL009C, Q92328)

Metabolites:
Coenzyme A; Glycerol 3-phosphate; Pyrophosphate; LPA(16:0/0:0); Cytidine triphosphate; Palmityl-CoA; Dihydroxyacetone phosphate; Cytidine monophosphate; NADPH; NADP; hexadec-2-enoyl-CoA; palmitoyl-CoA; hydron; water; phosphate; PA(16:0/16:1(9Z)); CL(10:0/14:0/16:0/26:0); 1-MLCL(0:0/14:0/16:0/26:0); 2-MLCL(14:0/16:0/26:0/0:0); CDP-DG(10:0/14:0); CDP-DG(16:0/26:0); PA(10:0/14:0); PGP(16:0/16:0); PG(16:0/16:0); Glycerone phosphate

Reactions of these enzymes among the pathway's metabolites:
1. PA(10:0/14:0) + Hydrogen Ion + Cytidine triphosphate => Pyrophosphate + CDP-DG(10:0/14:0); enzyme: Phosphatidate cytidylyltransferase (CDS1), Phosphatidate cytidylyltransferase, mitochondrial (TAM41)
2. CDP-DG(10:0/14:0) + Glycerol 3-phosphate => PGP(16:0/16:0) + Hydrogen Ion + Cytidine monophosphate; enzyme: CDP-diacylglycerol--glycerol-3-phosphate 3-phosphatidyltransferase (PGS1)
3. PGP(16:0/16:0) + water => phosphate + PG(16:0/16:0); enzyme: Phosphatidylglycerophosphatase GEP4, mitochondrial (GEP4)
4. PG(16:0/16:0) + CDP-DG(16:0/26:0) => Cytidine monophosphate + Hydrogen Ion + CL(10:0/14:0/16:0/26:0); enzyme: Cardiolipin synthase (CRD1)
5. CL(10:0/14:0/16:0/26:0) => 1-MLCL(0:0/14:0/16:0/26:0); enzyme: Cld1p (N1P9W4)
6. 2-MLCL(14:0/16:0/26:0/0:0) => CL(10:0/14:0/16:0/26:0); enzyme: Taz1p (N1NWI7)

Pathway: Cardiolipin Biosynthesis CL(10:0/14:0/16:0/26:0) (PW004092)